Sphingolipid metabolism in Escherichia coli B093
Subsystem of AGORA2 Escherichia coli B093, a genome-scale metabolic model of Escherichia coli B093, version 2.01. It holds 13 reactions and 7 genes.

1. N-Acetyl-D-galactosaminyl-(N-acetylneuraminyl)-D-galactosyl-D-glucosylceramide Hydrolase
   N-Acetyl-D-galactosaminyl-1,4-beta-N-acetylneuraminyl-2,3-alpha-D- galactosyl-1,4-beta-D-glucosylceramide + H2O <=> N-acetylneuraminate + GA2  (cytosol)
   Genes: WP_000871485.1

2. (N-Acetylneuraminyl)-D-galactosyl-D-glucosylceramide hydrolase
   beta-D-Galactosyl-1,4-beta-D-glucosylceramide + N-acetylneuraminate <=> alpha-N-acetylneuraminosyl-(2->3)-beta-D-galactosyl-(1->4)-beta-D-glucosylceramide(1-) + H2O  (cytosol)
   Genes: WP_000871485.1

3. beta-D-Galactosyl-1,4-beta-D-glucosylceramide galactohydrolase
   beta-D-Galactosyl-1,4-beta-D-glucosylceramide + H2O <=> D-Galactose + D-glucosyl-N-acylsphingosine  (cytosol)
   Genes: ESNG_RS02310

4. beta-D-Galactosyl-1,4-beta-D-glucosylceramide galactohydrolase
   beta-D-Galactosyl-1,4-beta-D-glucosylceramide + H2O <=> beta D-Galactose + D-glucosyl-N-acylsphingosine  (cytosol)
   Genes: ESNG_RS02310

5. Phosphatidate Phosphatase, EC 3.1.3.4
   ceramide 1-phosphate(2-) + H2O => N-acylsphingosine + phosphate  (cytosol)
   Genes: WP_001361495.1

6. Sphingomyelin Synthase (Homo Sapiens)
   N-acylsphingosine + Phosphatidylcholine => diglyceride + sphingomyelin betaine  (cytosol)
   Genes: WP_000461641.1
   MetaNetX MNXR104453

7. Sphingomyelin Phosphodiesterase, EC 3.1.4.12
   H2O + sphingomyelin betaine => choline phosphate(1-) + N-acylsphingosine + H+  (cytosol)
   Genes: ESNG_RS17705

8. S-Adenosyl-L-Methionine:Phosphodimethylethanolamine N-Methyltransferase, EC 2.1.1.103
   Phosphodimethylethanolamine + S-Adenosyl-L-methionine <=> S-Adenosyl-L-homocysteine + choline phosphate(1-)  (cytosol)
   Genes: WP_000139095.1
   KEGG R06869; MetaNetX MNXR105386

9. S-Adenosyl-L-Methionine:Methylethanolamine Phosphate N-Methyltransferase, EC 2.1.1.103
   N-methylethanolaminium phosphate(1-) + S-Adenosyl-L-methionine <=> Phosphodimethylethanolamine + S-Adenosyl-L-homocysteine + 2 H+  (cytosol)
   Genes: WP_000139095.1
   KEGG R06868; MetaNetX MNXR105385

10. Phosphatidate Phosphatase, EC 3.1.3.4
   H2O + sphingosine 1-phosphate(1-) => phosphate + sphingosine(1+)  (cytosol)
   Genes: WP_001361495.1

11. Sialidase, Cytosol (Neu2)
   N-acetylneuraminosyl-D-galactosyl-N-acetyl-D-galactosaminyl-(N-acetylneuraminosyl)-D-galactosyl-D-glucosylceramide dianion + H2O => N-acetylneuraminate + ganglioside GM1  (cytosol)
   Genes: WP_000871485.1

12. Serine C-Palmitoyltransferase, EC 2.3.1.50
   H+ + Palmitoyl-CoA (n-C16:0CoA) + L-serine => (2S)-1-hydroxy-3-oxooctadecan-2-aminium + CO2 + CoA  (cytosol)
   Genes: WP_000184821.1
   KEGG R01281; MetaNetX MNXR104347

13. 3-Sn-Phosphatidate Phosphohydrolase Sphingolipid Metabolism, EC 3.1.3.4
   H2O + (2S,3R)-2-azaniumyl-3-hydroxyoctadecyl phosphate => phosphate + sphinganine(1+)  (cytosol)
   Genes: WP_001361495.1

Genes: WP_000871485.1, ESNG_RS02310, WP_001361495.1, ESNG_RS17705, WP_000184821.1, WP_000461641.1, WP_000139095.1